One subsystem of SRR9274671.asm1 (Gibbons-Lab/2021_microbiome_course_data), a genome-scale metabolic model of an organism or community that the file does not name: 5 reactions and 4 genes.
The model file names no subsystems; reactions are grouped by the subsystem or pathway that their identifiers have in BiGG, VMH, KEGG or MetaCyc, so a group may be only a fragment of its pathway.

1. L-aminoadipate-semialdehyde dehydrogenase (NADH), EC 1.2.1.31
   L 2 Aminoadipate 6 semialdehyde + H2O + NAD+ -> L 2 Aminoadipate + 2 H+ + NADH  (cytosol)

2. 2 aminoadipate transaminase, EC 2.6.1.39
   2 Oxoadipate + L-Glutamate <-> L 2 Aminoadipate + 2-Oxoglutarate  (cytosol)
   Genes: k141_15_103 or k141_28_77 or k141_44_184

3. Glutaryl-CoA synthetase, EC 6.2.1.6
   ATP + CoA + Glutarate -> ADP + Glutaryl-CoA mitochondria + Phosphate  (cytosol)
   Genes: k141_28_96

4. Glutaryl CoAdihydrolipoamide S succinyltransferase, EC 2.3.1.61
   S-Glutaryldihydrolipoamide + CoA <-> Dihydrolipoamide + Glutaryl-CoA mitochondria  (cytosol)

5. 2 Oxoadipatelipoamde 2 oxidoreductase decarboxylating and acceptor succinylating, EC 1.2.4.2
   2 Oxoadipate + H+ + Lipoamide -> S-Glutaryldihydrolipoamide + CO2  (cytosol)

Subsystem: Lysine metabolism